Pathway: Nitrogen metabolism - Alicycliphilus denitrificans K601
KEGG pathway adk00910
Organism: Alicycliphilus denitrificans K601 (Prokaryotes > Bacteria > Betaproteobacteria > Alicycliphilus)
Derived from the reference map by orthology, which does not show that the pathway is active here.
Only part of this genome's gene assignments is listed here.
Class: Metabolism > Energy metabolism

The biological process of the nitrogen cycle is a complex interplay among different microorganisms catalyzing different reactions, where nitrogen is found in various oxidation states ranging from +5 in nitrate to -3 in ammonia. The core nitrogen cycle involves four reduction pathways and two oxidation pathways. Nitrogen fixation is the process of reducing atmospheric molecular nitrogen to ammonia, a biologically useful reduced form incorporated into amino acids and other vital compounds. The ability of fixing atmospheric nitrogen by the nitrogenase enzyme complex is present in restricted prokaryotes (diazotrophs). The other reduction pathways are assimilatory nitrate reduction and dissimilatory nitrate reduction both for conversion to ammonia, and denitrification. Denitrification is a respiration in which nitrate or nitrite is reduced as a terminal electron acceptor under low oxygen or anoxic conditions, producing gaseous nitrogen compounds (N2, NO and N2O) to the atmosphere. The two oxidation pathways are nitrification and anaerobic ammonium oxidation (anammox). Nitrification is the oxidation of ammonia (NH3) with oxygen into nitrite followed by the oxidation of nitrite into nitrate. The first step is performed by ammonia-oxidizing microorganisms (e.g., Nitrosomonas and Nitrosococcus) and the second step by nitrite-oxidizing microorganisms (e.g., Nitrobacter). Anammox is a biochemical process of oxidizing ammonium (NH4+) into dinitrogen gas (N2) using nitrite as an electron acceptor. It occurs in the anammoxosome, a membrane bound compartment inside the cytoplasm, of anammox bacteria (e.g., Planctomycetes).

## Assimilatory nitrate reduction, nitrate => ammonia (module M00531, complete in this genome)
Step 1: Nitrate <=> Nitrite. Nitrite + Acceptor + H2O <=> Nitrate + Reduced acceptor (R00798, EC 1.7.99.-). Catalysed by nitrate reductase / nitrite oxidoreductase, alpha subunit: Alide2_0465; nitrate reductase / nitrite oxidoreductase, beta subunit: Alide2_0466; nitrate reductase gamma subunit: Alide2_0468.
Step 2: Nitrite => Ammonia. Ammonia + 3 NAD+ + 2 H2O <=> Nitrite + 3 NADH + 3 H+ (R00787, EC 1.7.1.4). Catalysed by nitrite reductase [NAD(P)H] small subunit: Alide2_2586; nitrite reductase [NAD(P)H] large subunit: Alide2_2585. Alternatively: Ammonia + 3 NADP+ + 2 H2O <=> Nitrite + 3 NADPH + 3 H+ (R00789, EC 1.7.1.4). Catalysed by nitrite reductase [NAD(P)H] small subunit: Alide2_2586; nitrite reductase [NAD(P)H] large subunit: Alide2_2585.

## Denitrification, nitrate => nitrogen (module M00529, partly present)
Step 1: Nitrate <=> Nitrite. Reaction R00798 (Alide2_0465, Alide2_0466, Alide2_0468), as in step 1 of module M00531.
Step 2: Nitrite => Nitric oxide. Nitric oxide + H2O + Ferricytochrome c <=> Nitrite + Ferrocytochrome c + H+ (R00783, EC 1.7.2.1). Catalysed by nitrite reductase (NO-forming) / hydroxylamine reductase: Alide2_2351. Alternatively: Nitric oxide + H2O + Oxidized azurin <=> Nitrite + Reduced azurin + H+ (R00785, EC 1.7.2.1). Catalysed by nitrite reductase (NO-forming) / hydroxylamine reductase: Alide2_2351.
Step 3: Nitric oxide => Nitrous oxide. 2 Nitric oxide + 2 Ferrocytochrome c + 2 H+ <=> Nitrous oxide + 2 Ferricytochrome c + H2O (R00294, EC 1.7.2.5). Catalysed by nitric oxide reductase subunit B: Alide2_0119.
Step 4: Nitrous oxide => Nitrogen. Nitrogen + 2 Ferricytochrome c + H2O <=> Nitrous oxide + 2 Ferrocytochrome c + 2 H+ (R02804, EC 1.7.2.4). Catalysed by nitrous-oxide reductase: Alide2_1370.

## Further reactions
* Nitrate => Nitrite. Nitrate + Hydroquinone <=> Nitrite + Quinone + H2O (R09497, EC 1.7.5.1). Catalysed by nitrate reductase / nitrite oxidoreductase, alpha subunit: Alide2_0465; nitrate reductase / nitrite oxidoreductase, beta subunit: Alide2_0466; nitrate reductase gamma subunit: Alide2_0468.
* Carbamoyl phosphate => Carbamate. ATP + Carbamate <=> ADP + Carbamoyl phosphate (R01395, EC 2.7.2.2). Catalysed by carbamate kinase: Alide2_3375.
* Ammonia => L-Glutamine. ATP + L-Glutamate + Ammonia <=> ADP + Orthophosphate + L-Glutamine (R00253, EC 6.3.1.2). Catalysed by glutamine synthetase: Alide2_1430.
* L-Glutamate <=> Ammonia. L-Glutamate + NAD+ + H2O <=> 2-Oxoglutarate + Ammonia + NADH + H+ (R00243, EC 1.4.1.3). Catalysed by glutamate dehydrogenase (NAD(P)+): Alide2_0190.
* L-Glutamate <=> Ammonia. L-Glutamate + NADP+ + H2O <=> 2-Oxoglutarate + Ammonia + NADPH + H+ (R00248, EC 1.4.1.13, 1.4.1.3, 1.4.1.4). Catalysed by glutamate dehydrogenase (NAD(P)+): Alide2_0190; glutamate dehydrogenase (NADP+): Alide2_4027; glutamate synthase (NADPH) large chain: Alide2_0810; glutamate synthase (NADPH) small chain: Alide2_0811.
* L-Glutamine => L-Glutamate. 2 L-Glutamate + NADP+ <=> L-Glutamine + 2-Oxoglutarate + NADPH + H+ (R00114, EC 1.4.1.13). Catalysed by glutamate synthase (NADPH) large chain: Alide2_0810; glutamate synthase (NADPH) small chain: Alide2_0811.
* CO2 => HCO3-. HCO3- + H+ <=> CO2 + H2O (R10092, EC 4.2.1.1). Catalysed by carbonic anhydrase: Alide2_0470, Alide2_4178.
* Hydroxylamine => Ammonia. Ammonia + NAD+ + H2O <=> Hydroxylamine + NADH + H+ (R00143, EC 1.7.99.1). Catalysed by nitrite reductase (NO-forming) / hydroxylamine reductase: Alide2_2351.
* 2-Nitropropane => Nitrite. Ethylnitronate + Oxygen + Reduced FMN <=> Acetaldehyde + Nitrite + FMN + H2O (R00025, EC 1.13.12.16). Catalysed by nitronate monooxygenase: Alide2_0250, Alide2_1856, Alide2_2552, Alide2_4236.

## Modules complete in this genome
* Assimilatory nitrate reduction, nitrate => ammonia (M00531)
